Cardiolipin Biosynthesis CL(i-12:0/a-13:0/17:0/a-17:0) (SMP0350512)

Organism: Homo sapiens
Category: Metabolite Pathway / Metabolic

Summary:
Cardiolipin (CL) is an important component of the inner mitochondrial membrane where it constitutes about 20% of the total lipid composition. It is essential for the optimal function of numerous enzymes that are involved in mitochondrial energy metabolism (Wikipedia). Cardiolipin biosynthesis occurs mainly in the mitochondria, but there also exists an alternative synthesis route for CDP-diacylglycerol that takes place in the endoplasmic reticulum. This second route may supplement this pathway. All membrane-localized enzymes are coloured dark green in the image. First, dihydroxyacetone phosphate (or glycerone phosphate) from glycolysis is used by the cytosolic enzyme glycerol-3-phosphate dehydrogenase [NAD(+)] to synthesize sn-glycerol 3-phosphate. Second, the mitochondrial outer membrane enzyme glycerol-3-phosphate acyltransferase esterifies an acyl-group to the sn-1 position of sn-glycerol 3-phosphate to form 1-acyl-sn-glycerol 3-phosphate (lysophosphatidic acid or LPA). Third, the enzyme 1-acyl-sn-glycerol-3-phosphate acyltransferase converts LPA into phosphatidic acid (PA or 1,2-diacyl-sn-glycerol 3-phosphate) by esterifying an acyl-group to the sn-2 position of the glycerol backbone. PA is then transferred to the inner mitochondrial membrane to continue cardiolipin synthesis. Fourth, magnesium-dependent phosphatidate cytidylyltransferase catalyzes the conversion of PA into CDP-diacylglycerol. Fifth, CDP-diacylglycerol--glycerol-3-phosphate 3-phosphatidyltransferase synthesizes phosphatidylglycerophosphate (PGP). Sixth, phosphatidylglycerophosphatase and protein-tyrosine phosphatase dephosphorylates PGP to form phosphatidylglycerol (PG). Last, cardiolipin synthase catalyzes the synthesis of cardiolipin by transferring a phosphatidyl group from a second CDP-diacylglycerol to PG. It requires a divalent metal cation cofactor.

Reactions among these elements:
1. Dihydroxyacetone phosphate + NADH => Glycerol 3-phosphate + NAD; enzyme: Glycerol-3-phosphate dehydrogenase [NAD(+)], cytoplasmic (GPD1)
2. Isododecanoyl-CoA + Glycerol 3-phosphate => Coenzyme A + LysoPA(i-12:0/0:0); enzyme: Glycerol-3-phosphate acyltransferase (GPAM)
3. LysoPA(i-12:0/0:0) + Anteisotridecanoyl-CoA => PA(i-12:0/a-13:0) + Coenzyme A; enzyme: 1-Acyl-sn-glycerol-3-phosphate acyltransferase epsilon (AGPAT5)
4. Cytidine triphosphate + PA(i-12:0/a-13:0) => Pyrophosphate + CDP-DG(i-12:0/a-13:0); enzyme: Phosphatidate cytidylyltransferase 2 (CDS2)
5. CDP-DG(i-12:0/a-13:0) + Glycerol 3-phosphate => PGP(i-12:0/a-13:0) + Cytidine monophosphate; enzyme: CDP-diacylglycerol--glycerol-3-phosphate 3-phosphatidyltransferase, mitochondrial (PGS1)

Proteins:
Glycerol-3-phosphate dehydrogenase [NAD(+)], cytoplasmic (GPD1, P21695); 1-Acyl-sn-glycerol-3-phosphate acyltransferase epsilon (AGPAT5, Q9NUQ2); Phosphatidate cytidylyltransferase 2 (CDS2, O95674); CDP-diacylglycerol--glycerol-3-phosphate 3-phosphatidyltransferase, mitochondrial (PGS1, Q32NB8); Phosphatidylglycerophosphatase and protein-tyrosine phosphatase 1 (PTPMT1, Q8WUK0); Cardiolipin synthase (CRLS1, Q9UJA2); Glycerol-3-phosphate acyltransferase

Genes in the diagram:
GPAM

Metabolites:
Anteisotridecanoyl-CoA; CDP-DG(i-12:0/a-13:0); Coenzyme A; Cytidine monophosphate; Cytidine triphosphate; Dihydroxyacetone phosphate; Glycerol 3-phosphate; Hydrogen Ion; Isododecanoyl-CoA; LysoPA(i-12:0/0:0); NAD; NADH; PA(i-12:0/a-13:0); PG(16:0/16:0); PGP(i-12:0/a-13:0); Phosphate; Pyrophosphate; Water

References:
PMID 16678169, PMID 21173190, PMID 22409430, PMID 16460752, PMID 24549054, PMID 7772607, PMID 14702039, PMID 17974005